A KEGG organism pathway
Organism: Mycobacterium leprae TN (Prokaryotes > Bacteria > Actinomycetota > Mycobacterium)
Derived from the reference map by orthology, which does not show that the pathway is active here.
Only part of this genome's gene assignments is listed here. (part 2 of 2)

## Further reactions
Acetyl-CoA <=> Malonyl-CoA. ATP + Acetyl-CoA + HCO3- <=> ADP + Orthophosphate + Malonyl-CoA (R00742, EC 6.4.1.2). Catalysed by acetyl-CoA carboxylase biotin carboxyl carrier protein: ML0802; acetyl-CoA/propionyl-CoA/long-chain acyl-CoA carboxylase, biotin carboxylase, biotin carboxyl carrier protein: bccA (ML0726); acetyl-CoA/propionyl-CoA carboxylase carboxyl transferase subunit: ML1657.
Acetaldehyde <=> Acetate. Acetaldehyde + NAD+ + H2O <=> Acetate + NADH + H+ (R00710, EC 1.2.1.3). Catalysed by aldehyde dehydrogenase (NAD+): ML2639.
Malonyl-CoA <=> Dodecanoyl-[acyl-carrier protein]. Malonyl-CoA + Acetyl-CoA <=> Dodecanoyl-[acyl-carrier protein] (R11671). Catalysed by 3-oxoacyl-[acyl-carrier protein] reductase: fabG4 (ML2565); [acyl-carrier-protein] S-malonyltransferase: fabD.
Pyruvate <=> Phosphoenolpyruvate. ATP + Pyruvate <=> ADP + Phosphoenolpyruvate (R00200, EC 2.7.1.40). Catalysed by pyruvate kinase: pykA (ML1277).
Pyruvate <=> Acetyl-CoA. Pyruvate + CoA + NAD+ <=> Acetyl-CoA + CO2 + NADH + H+ (R00209, EC 1.2.1.104). Catalysed by pyruvate dehydrogenase E1 component: aceE (ML1651); dihydrolipoyl dehydrogenase: lpd; pyruvate dehydrogenase E2 component (dihydrolipoyllysine-residue acetyltransferase): ML0861.
Oxaloacetate <=> Phosphoenolpyruvate. GTP + Oxaloacetate <=> GDP + Phosphoenolpyruvate + CO2 (R00431, EC 4.1.1.32). Catalysed by phosphoenolpyruvate carboxykinase (GTP): pckA (ML2624).
Oxaloacetate <=> Phosphoenolpyruvate. ITP + Oxaloacetate <=> IDP + Phosphoenolpyruvate + CO2 (R00726, EC 4.1.1.32). Catalysed by phosphoenolpyruvate carboxykinase (GTP): pckA.
L-Tyrosine <=> 3-(4-Hydroxyphenyl)pyruvate. L-Tyrosine + 2-Oxoglutarate <=> 3-(4-Hydroxyphenyl)pyruvate + L-Glutamate (R00734, EC 2.6.1.9). Catalysed by histidinol-phosphate aminotransferase: hisC.
Isopentenyl diphosphate + Geranyl diphosphate <=> 2-cis,6-trans-Farnesyl diphosphate. Geranyl diphosphate + Isopentenyl diphosphate <=> 2-cis,6-trans-Farnesyl diphosphate + Diphosphate (R08528, EC 2.5.1.68). Catalysed by short-chain Z-isoprenyl diphosphate synthase: ML2467.
2-cis,6-trans-Farnesyl diphosphate <=> trans,octacis-Decaprenyl diphosphate. 2-cis,6-trans-Farnesyl diphosphate + 7 Isopentenyl diphosphate <=> trans,octacis-Decaprenyl diphosphate + 7 Diphosphate (R09244, EC 2.5.1.86). Catalysed by trans,polycis-decaprenyl diphosphate synthase: ML0634.
Dimethylallyl diphosphate <=> tRNA containing 6-isopentenyladenosine. Dimethylallyl diphosphate + tRNA adenine <=> Diphosphate + tRNA containing 6-isopentenyladenosine (R01122, EC 2.5.1.75). Catalysed by tRNA dimethylallyltransferase: miaA (ML0995).
Dimethylallyl diphosphate <=> 1-Hydroxy-2-methyl-2-butenyl 4-diphosphate. Dimethylallyl diphosphate + 2 Oxidized ferredoxin + H2O <=> 1-Hydroxy-2-methyl-2-butenyl 4-diphosphate + 2 Reduced ferredoxin + 2 H+ (R08210, EC 1.17.7.4). Catalysed by 4-hydroxy-3-methylbut-2-en-1-yl diphosphate reductase: lytB2.
2,3-Dihydroxybenzoate <=> Enterochelin. 6 ATP + 3 2,3-Dihydroxybenzoate + 3 L-Serine <=> Enterochelin + 6 AMP + 6 Diphosphate (R07644, EC 6.3.2.14). Catalysed by enterobactin synthetase component D / holo-[acyl-carrier protein] synthase: ML1547.
L-Valine <=> 3-Methyl-2-oxobutanoic acid. L-Valine + Pyruvate <=> 3-Methyl-2-oxobutanoic acid + L-Alanine (R01215, EC 2.6.1.66). Catalysed by alanine-synthesizing transaminase: ML2502.
2-Oxoglutarate <=> Succinyl-CoA. 2-Oxoglutarate + CoA + NAD+ <=> Succinyl-CoA + CO2 + NADH + H+ (R08549, EC 1.2.1.105). Catalysed by dihydrolipoyl dehydrogenase: lpd; multifunctional 2-oxoglutarate metabolism enzyme: odhA (ML1095).
L-Glutamate <=> 2-Oxoglutarate. 2 L-Glutamate + NADP+ <=> L-Glutamine + 2-Oxoglutarate + NADPH + H+ (R00114, EC 1.4.1.13). Catalysed by glutamate synthase (NADPH) large chain: gltB (ML0061); glutamate synthase (NADPH) small chain: gltD (ML0062).
L-Glutamate <=> L-Glutamyl 5-phosphate. ATP + L-Glutamate <=> ADP + L-Glutamyl 5-phosphate (R00239, EC 2.7.2.11). Catalysed by glutamate 5-kinase: proB (ML1464).
L-Glutamate <=> N-Acetyl-L-glutamate. Acetyl-CoA + L-Glutamate <=> CoA + N-Acetyl-L-glutamate (R00259, EC 2.3.1.1). Catalysed by amino-acid N-acetyltransferase: ML0978; glutamate N-acetyltransferase / amino-acid N-acetyltransferase: argJ (ML1407).
N-Acetyl-L-glutamate <=> N-Acetyl-L-glutamate 5-phosphate. ATP + N-Acetyl-L-glutamate <=> ADP + N-Acetyl-L-glutamate 5-phosphate (R02649, EC 2.7.2.8). Catalysed by acetylglutamate kinase: argB (ML1408).
Uroporphyrinogen I <=> Coproporphyrinogen I. Uroporphyrinogen I <=> Coproporphyrinogen I + 4 CO2 (R04972, EC 4.1.1.37). Catalysed by uroporphyrinogen decarboxylase: hemE.
Coproporphyrinogen III <=> Coproporphyrin III. Coproporphyrinogen III + 3 Oxygen <=> Coproporphyrin III + 3 Hydrogen peroxide (R04178, EC 1.3.3.15). Catalysed by protoporphyrinogen/coproporphyrinogen III oxidase: hemY.
Heme <=> Heme O. Heme + H2O + trans,trans-Farnesyl diphosphate <=> Heme O + Diphosphate (R07411, EC 2.5.1.141). Catalysed by heme o synthase: ctaB (ML0584).
Heme O <=> Heme A. Heme O + H2O + 2 Acceptor <=> Heme A + 2 Reduced acceptor (R07412, EC 1.17.99.9). Catalysed by heme a synthase: ML0587.
3-Phospho-D-glycerate <=> 3-Phospho-D-glyceroyl phosphate. ATP + 3-Phospho-D-glycerate <=> ADP + 3-Phospho-D-glyceroyl phosphate (R01512, EC 2.7.2.3). Catalysed by phosphoglycerate kinase: pgk (ML0571).
3-Phospho-D-glycerate <=> 3-Phosphonooxypyruvate. 3-Phospho-D-glycerate + NAD+ <=> 3-Phosphonooxypyruvate + NADH + H+ (R01513, EC 1.1.1.95). Catalysed by D-3-phosphoglycerate dehydrogenase / 2-oxoglutarate reductase: serA (ML1692).
L-Serine <=> Pyruvate. L-Serine <=> Pyruvate + Ammonia (R00220, EC 4.3.1.17, 4.3.1.19). Catalysed by L-serine dehydratase: sdaA (ML1755); threonine dehydratase: ilvA (ML1209).
L-Serine <=> O-Phospho-L-serine. O-Phospho-L-serine + H2O <=> L-Serine + Orthophosphate (R00582, EC 3.1.3.3). Catalysed by phosphoserine phosphatase: ML1727.
O-Phospho-L-serine <=> 3-Phosphonooxypyruvate. O-Phospho-L-serine + 2-Oxoglutarate <=> 3-Phosphonooxypyruvate + L-Glutamate (R04173, EC 2.6.1.52). Catalysed by phosphoserine aminotransferase: serC (ML2136).
L-Serine <=> L-Cysteine. L-Serine + Hydrogen sulfide <=> L-Cysteine + H2O (R00891, EC 4.2.1.22). Catalysed by cystathionine beta-synthase: cysM2 (ML2396).
L-Serine <=> L-Cystathionine. L-Serine + L-Homocysteine <=> L-Cystathionine + H2O (R01290, EC 4.2.1.22). Catalysed by cystathionine beta-synthase: cysM2.
L-Cystathionine <=> L-Homocysteine. L-Cystathionine + H2O <=> L-Homocysteine + Ammonia + Pyruvate (R01286, EC 4.4.1.13). Catalysed by cysteine-S-conjugate beta-lyase: ML1794.
L-Homocysteine <=> L-Methionine. 5-Methyltetrahydrofolate + L-Homocysteine <=> Tetrahydrofolate + L-Methionine (R00946, EC 2.1.1.13). Catalysed by 5-methyltetrahydrofolate--homocysteine methyltransferase: metH (ML1307).
2-(2'-Methylthio)ethylmalic acid <=> 3-(2'-Methylthio)ethylmalic acid (R08620, EC 4.2.1.170). Catalysed by 3-isopropylmalate/(R)-2-methylmalate dehydratase large subunit: leuC.
2-Oxo-5-methylthiopentanoic acid <=> Homomethionine. 2-Oxo-5-methylthiopentanoic acid + L-Amino acid <=> Homomethionine + 2-Oxo acid (R08622, EC 2.6.1.-). Catalysed by branched-chain amino acid aminotransferase: ilvE.
L-Homocysteine <=> L-Methionine. 5-Methyltetrahydropteroyltri-L-glutamate + L-Homocysteine <=> Tetrahydropteroyltri-L-glutamate + L-Methionine (R04405, EC 2.1.1.14). Catalysed by 5-methyltetrahydropteroyltriglutamate--homocysteine methyltransferase: metE (ML0961).
L-Homocysteine <=> L-Methionine. S-Methyl-L-methionine + L-Homocysteine <=> 2 L-Methionine (R11063, EC 2.1.1.10). Catalysed by homocysteine S-methyltransferase: ML1478.
2-Phospho-D-glycerate <=> Phosphoenolpyruvate. 2-Phospho-D-glycerate <=> Phosphoenolpyruvate + H2O (R00658, EC 4.2.1.11). Catalysed by enolase 1/2/3: eno (ML0255).
2-Phospho-D-glycerate <=> 3-Phospho-D-glycerate (R01518, EC 5.4.2.11). Catalysed by 2,3-bisphosphoglycerate-dependent phosphoglycerate mutase: gpm (ML2441).
Ammonia <=> L-Glutamine. L-Glutamine + H2O <=> L-Glutamate + Ammonia (R00256, EC 3.5.1.2, 6.3.5.5). Catalysed by carbamoyl-phosphate synthase large subunit: carB; carbamoyl-phosphate synthase small subunit: carA; phosphoribosylformylglycinamidine synthase subunit PurQ / glutaminase: purQ (ML2219).
L-Proline <=> (S)-1-Pyrroline-5-carboxylate. L-Proline + NAD+ <=> (S)-1-Pyrroline-5-carboxylate + NADH + H+ (R01248, EC 1.5.1.2). Catalysed by pyrroline-5-carboxylate reductase: proC (ML2430).
L-Proline <=> (S)-1-Pyrroline-5-carboxylate. L-Proline + NADP+ <=> (S)-1-Pyrroline-5-carboxylate + NADPH + H+ (R01251, EC 1.5.1.2). Catalysed by pyrroline-5-carboxylate reductase: proC.
ATP + Glycerol <=> ADP + sn-Glycerol 3-phosphate (R00847, EC 2.7.1.30). Catalysed by glycerol kinase: glpK (ML2314).
Links 1-Acylglycerol and Glycerol. 1-Acylglycerol + H2O <=> Glycerol + Fatty acid (R01351, EC 3.1.1.23). Catalysed by acylglycerol lipase: ML2603.
Links D-Glyceraldehyde and D-Glycerate. D-Glyceraldehyde + NAD+ + H2O <=> D-Glycerate + NADH + H+ (R01752, EC 1.2.1.3). Catalysed by aldehyde dehydrogenase (NAD+): ML2639.
Phosphatidate <=> CDP-diacylglycerol. CDP-diacylglycerol + H2O <=> CMP + Phosphatidate (R01797, EC 3.6.1.26). Catalysed by CDP-diacylglycerol pyrophosphatase: ML1417.
CDP-diacylglycerol <=> Phosphatidylserine. CDP-diacylglycerol + L-Serine <=> CMP + Phosphatidylserine (R01800, EC 2.7.8.8). Catalysed by CDP-diacylglycerol---serine O-phosphatidyltransferase: pssA (ML0310).
Phosphatidylserine <=> Phosphatidylethanolamine. Phosphatidylserine <=> Phosphatidylethanolamine + CO2 (R02055, EC 4.1.1.65). Catalysed by phosphatidylserine decarboxylase: ML0311.
Phosphatidate <=> CDP-diacylglycerol. CTP + Phosphatidate <=> Diphosphate + CDP-diacylglycerol (R01799, EC 2.7.7.41). Catalysed by phosphatidate cytidylyltransferase: ML1589.
Phosphatidate <=> 1-Acyl-sn-glycerol 3-phosphate. Phosphatidate + CoA <=> 1-Acyl-sn-glycerol 3-phosphate + Acyl-CoA (R02241, EC 2.3.1.51). Catalysed by 1-acyl-sn-glycerol-3-phosphate acyltransferase: ML0892.
Links Triacylglycerol and 1,2-Diacyl-sn-glycerol. Triacylglycerol + CoA <=> 1,2-Diacyl-sn-glycerol + Acyl-CoA (R02251, EC 2.3.1.20). Catalysed by wax synthase / diacylglycerol O-acyltransferase: ML1244; diacylglycerol O-acyltransferase / trehalose O-mycolyltransferase / mycolyltransferase Ag85: fbpA (ML0097), fbpB (ML2028), fbpC2 (ML2655).
ADP <=> ATP. ATP + NDP <=> ADP + Nucleoside triphosphate (R00331, EC 2.7.4.6). Catalysed by nucleoside-diphosphate kinase: ndk (ML1469).
L-Glutamate 5-semialdehyde <=> L-Glutamyl 5-phosphate. L-Glutamate 5-semialdehyde + Orthophosphate + NADP+ <=> L-Glutamyl 5-phosphate + NADPH + H+ (R03313, EC 1.2.1.41). Catalysed by glutamate-5-semialdehyde dehydrogenase: proA (ML1458).
N-Acetyl-L-glutamate 5-semialdehyde <=> N-Acetyl-L-glutamate 5-phosphate. N-Acetyl-L-glutamate 5-semialdehyde + Orthophosphate + NADP+ <=> N-Acetyl-L-glutamate 5-phosphate + NADPH + H+ (R03443, EC 1.2.1.38). Catalysed by N-acetyl-gamma-glutamyl-phosphate reductase: argC (ML1406).
sn-Glycerol 3-phosphate <=> Glycerone phosphate. sn-Glycerol 3-phosphate + NAD+ <=> Glycerone phosphate + NADH + H+ (R00842, EC 1.1.1.94). Catalysed by glycerol-3-phosphate dehydrogenase (NAD(P)+): gpdA (ML1679).
sn-Glycerol 3-phosphate <=> Glycerone phosphate. sn-Glycerol 3-phosphate + NADP+ <=> Glycerone phosphate + NADPH + H+ (R00844, EC 1.1.1.94). Catalysed by glycerol-3-phosphate dehydrogenase (NAD(P)+): gpdA.
sn-Glycerol 3-phosphate <=> Glycerone phosphate. sn-Glycerol 3-phosphate + FAD <=> Glycerone phosphate + FADH2 (R00848, EC 1.1.5.3). Catalysed by glycerol-3-phosphate dehydrogenase: glpD (ML0713).
sn-Glycerol 3-phosphate <=> 1-Acyl-sn-glycerol 3-phosphate. sn-Glycerol 3-phosphate + Acyl-CoA <=> 1-Acyl-sn-glycerol 3-phosphate + CoA (R00851, EC 2.3.1.15). Catalysed by glycerol-3-phosphate O-acyltransferase: plsB (ML1246).
D-Ribulose 5-phosphate <=> D-Xylulose 5-phosphate (R01529, EC 5.1.3.1). Catalysed by ribulose-phosphate 3-epimerase: rpe (ML0554).
2-Polyprenyl-6-methoxy-1,4-benzoquinone <=> 2-Polyprenyl-3-methyl-6-methoxy-1,4-benzoquinone. 2-Polyprenyl-6-methoxy-1,4-benzoquinone + S-Adenosyl-L-methionine <=> 2-Polyprenyl-3-methyl-6-methoxy-1,4-benzoquinone + S-Adenosyl-L-homocysteine (R08774). Catalysed by demethylmenaquinone methyltransferase / 2-methoxy-6-polyprenyl-1,4-benzoquinol methylase: ubiE.
D-Fructose 6-phosphate <=> D-Fructose 1,6-bisphosphate. ATP + D-Fructose 6-phosphate <=> ADP + D-Fructose 1,6-bisphosphate (R00756, EC 2.7.1.11). Catalysed by ATP-dependent phosphofructokinase / diphosphate-dependent phosphofructokinase: pfkA (ML1701).
D-Fructose 1,6-bisphosphate <=> Glycerone phosphate + D-Glyceraldehyde 3-phosphate (R01068, EC 4.1.2.13). Catalysed by fructose-bisphosphate aldolase, class II: fba (ML0286).
D-Glyceraldehyde 3-phosphate <=> Glycerone phosphate (R01015, EC 5.3.1.1). Catalysed by triosephosphate isomerase (TIM): tpi (ML0572).
D-Glyceraldehyde 3-phosphate <=> 3-Phospho-D-glyceroyl phosphate. D-Glyceraldehyde 3-phosphate + Orthophosphate + NAD+ <=> 3-Phospho-D-glyceroyl phosphate + NADH + H+ (R01061, EC 1.2.1.12). Catalysed by glyceraldehyde 3-phosphate dehydrogenase (phosphorylating): gap (ML0570).
D-Glyceraldehyde 3-phosphate + D-Fructose 6-phosphate <=> D-Erythrose 4-phosphate + D-Xylulose 5-phosphate. D-Fructose 6-phosphate + D-Glyceraldehyde 3-phosphate <=> D-Erythrose 4-phosphate + D-Xylulose 5-phosphate (R01067, EC 2.2.1.1). Catalysed by transketolase: tkt (ML0583).
D-Glyceraldehyde 3-phosphate + Sedoheptulose 7-phosphate <=> D-Xylulose 5-phosphate + D-Ribose 5-phosphate. Sedoheptulose 7-phosphate + D-Glyceraldehyde 3-phosphate <=> D-Ribose 5-phosphate + D-Xylulose 5-phosphate (R01641, EC 2.2.1.1). Catalysed by transketolase: tkt.
D-Ribose 5-phosphate <=> 5-Phospho-alpha-D-ribose 1-diphosphate. ATP + D-Ribose 5-phosphate <=> AMP + 5-Phospho-alpha-D-ribose 1-diphosphate (R01049, EC 2.7.6.1). Catalysed by ribose-phosphate pyrophosphokinase: prsA (ML0248).
D-Ribose 5-phosphate <=> D-Ribulose 5-phosphate (R01056, EC 5.3.1.6). Catalysed by ribose 5-phosphate isomerase B: ML1484.
D-Glyceraldehyde 3-phosphate + Sedoheptulose 7-phosphate <=> D-Erythrose 4-phosphate + D-Fructose 6-phosphate. Sedoheptulose 7-phosphate + D-Glyceraldehyde 3-phosphate <=> D-Erythrose 4-phosphate + D-Fructose 6-phosphate (R08575, EC 2.2.1.2). Catalysed by transaldolase: tal (ML0582).
D-Fructose 6-phosphate <=> D-Fructose 1,6-bisphosphate. D-Fructose 1,6-bisphosphate + H2O <=> D-Fructose 6-phosphate + Orthophosphate (R00762, EC 3.1.3.11). Catalysed by fructose-1,6-bisphosphatase II: ML1946.
D-Fructose 6-phosphate <=> D-Fructose 1,6-bisphosphate. Diphosphate + D-Fructose 6-phosphate <=> Orthophosphate + D-Fructose 1,6-bisphosphate (R00764, EC 2.7.1.90). Catalysed by ATP-dependent phosphofructokinase / diphosphate-dependent phosphofructokinase: pfkA.
2-Oxoadipate <=> Glutaryl-CoA. 2-Oxoadipate + CoA + NAD+ <=> Glutaryl-CoA + CO2 + NADH + H+ (R01933, EC 1.2.1.-). Catalysed by dihydrolipoyl dehydrogenase: lpd.
Cephalosporin C <=> (7R)-7-(5-Carboxy-5-oxopentanoyl)aminocephalosporinate. Cephalosporin C + H2O + Oxygen <=> (7R)-7-(5-Carboxy-5-oxopentanoyl)aminocephalosporinate + Ammonia + Hydrogen peroxide (R07400, EC 1.4.3.3). Catalysed by D-amino-acid oxidase: aao (ML2011).
Indole <=> L-Tryptophan. L-Serine + Indole <=> L-Tryptophan + H2O (R00674, EC 4.2.1.20). Catalysed by tryptophan synthase alpha chain: trpA; tryptophan synthase beta chain: trpB.
Propanoyl-CoA <=> (S)-Methylmalonyl-CoA. ATP + Propanoyl-CoA + HCO3- <=> ADP + Orthophosphate + (S)-Methylmalonyl-CoA (R01859, EC 6.4.1.3). Catalysed by acetyl-CoA/propionyl-CoA/long-chain acyl-CoA carboxylase, biotin carboxylase, biotin carboxyl carrier protein: bccA; acetyl-CoA/propionyl-CoA carboxylase carboxyl transferase subunit: ML1657; propionyl-CoA/long-chain acyl-CoA carboxylase carboxyl transferase subunit: accD5 (ML0731); acyl-CoA carboxylase epsilon subunit: ML0730.
Prephenate <=> 3-(4-Hydroxyphenyl)pyruvate. Prephenate + NAD+ <=> 3-(4-Hydroxyphenyl)pyruvate + CO2 + NADH + H+ (R01728, EC 1.3.1.12). Catalysed by prephenate dehydrogenase: ML2472.
Isocitrate <=> Oxalosuccinate. Isocitrate + NADP+ <=> Oxalosuccinate + NADPH + H+ (R01899, EC 1.1.1.42). Catalysed by isocitrate dehydrogenase: icd2 (ML2672).
Oxalosuccinate <=> 2-Oxoglutarate. Oxalosuccinate <=> 2-Oxoglutarate + CO2 (R00268, EC 1.1.1.42). Catalysed by isocitrate dehydrogenase: icd2.
(S)-Malate <=> Fumarate. (S)-Malate <=> Fumarate + H2O (R01082, EC 4.2.1.2). Catalysed by fumarate hydratase, class II: fum (ML1947).
alpha-D-Glucose 6-phosphate <=> beta-D-Glucose 6-phosphate (R02739, EC 5.3.1.9). Catalysed by glucose-6-phosphate isomerase: pgi (ML0150).
D-Glucono-1,5-lactone 6-phosphate <=> 6-Phospho-D-gluconate. D-Glucono-1,5-lactone 6-phosphate + H2O <=> 6-Phospho-D-gluconate (R02035, EC 3.1.1.31). Catalysed by 6-phosphogluconolactonase: pgl (ML0579).
6-Phospho-D-gluconate <=> D-Ribulose 5-phosphate. 6-Phospho-D-gluconate + NADP+ <=> D-Ribulose 5-phosphate + CO2 + NADPH + H+ (R01528, EC 1.1.1.44). Catalysed by 6-phosphogluconate dehydrogenase: gnd (ML2065).
6-Phospho-D-gluconate <=> D-Ribulose 5-phosphate. 6-Phospho-D-gluconate + NAD+ <=> D-Ribulose 5-phosphate + CO2 + NADH + H+ (R10221, EC 1.1.1.343). Catalysed by 6-phosphogluconate dehydrogenase: gnd.
alpha-D-Glucose 6-phosphate <=> beta-D-Fructose 6-phosphate (R02740, EC 5.3.1.9). Catalysed by glucose-6-phosphate isomerase: pgi.
alpha-D-Glucose 6-phosphate <=> D-Fructose 6-phosphate (R13199, EC 5.3.1.9). Catalysed by glucose-6-phosphate isomerase: pgi.
D-Glucose 6-phosphate <=> D-Fructose 6-phosphate (R00771, EC 5.3.1.9). Catalysed by glucose-6-phosphate isomerase: pgi.
D-Glucose 6-phosphate <=> 1D-myo-Inositol 3-phosphate (R07324, EC 5.5.1.4). Catalysed by myo-inositol-1-phosphate synthase: ML0396, ML2692.
1D-myo-Inositol 3-phosphate <=> myo-Inositol. 1D-myo-Inositol 3-phosphate + H2O <=> myo-Inositol + Orthophosphate (R01187, EC 3.1.3.25). Catalysed by myo-inositol-1(or 4)-monophosphatase: suhB (ML1024).
L-Homoserine <=> O-Succinyl-L-homoserine. Succinyl-CoA + L-Homoserine <=> CoA + O-Succinyl-L-homoserine (R01777, EC 2.3.1.46). Catalysed by homoserine O-acetyltransferase/O-succinyltransferase: metA (ML0682).
O-Succinyl-L-homoserine <=> Succinate + L-Cystathionine. O-Succinyl-L-homoserine + L-Cysteine <=> L-Cystathionine + Succinate (R03260, EC 2.5.1.48). Catalysed by cystathionine gamma-synthase: metB (ML2394).
Succinate <=> Succinyl-CoA. ATP + Succinate + CoA <=> ADP + Orthophosphate + Succinyl-CoA (R00405, EC 6.2.1.5). Catalysed by succinyl-CoA synthetase alpha subunit: sucD (ML0156); succinyl-CoA synthetase beta subunit: sucC (ML0155).
Succinate <=> Fumarate. Quinone + Succinate <=> Hydroquinone + Fumarate (R02164, EC 1.3.5.1). Catalysed by succinate dehydrogenase flavoprotein subunit: sdhA (ML0697); succinate dehydrogenase iron-sulfur subunit: sdhB (ML0696); succinate dehydrogenase cytochrome b subunit: sdhC (ML0699); succinate dehydrogenase membrane anchor subunit: sdhD (ML0698).
L-Threonine <=> 2-Oxobutanoate. L-Threonine <=> 2-Oxobutanoate + Ammonia (R00996, EC 4.3.1.19). Catalysed by threonine dehydratase: ilvA.
Fe-coproporphyrin III <=> Coproporphyrin III. Fe-coproporphyrin III + 2 H+ <=> Coproporphyrin III + Fe2+ (R11329, EC 4.99.1.9). Catalysed by protoporphyrin/coproporphyrin ferrochelatase: hemZ.
Aminofructose 6-phosphate <=> Iminoerythrose 4-phosphate. Aminofructose 6-phosphate + D-Ribose 5-phosphate <=> Iminoerythrose 4-phosphate + Sedoheptulose 7-phosphate (R06590, EC 2.2.1.1). Catalysed by transketolase: tkt.
AMP <=> ADP. ATP + AMP <=> 2 ADP (R00127, EC 2.7.4.3). Catalysed by adenylate kinase: adk (ML1832).
IMP <=> 1-(5'-Phosphoribosyl)-5-formamido-4-imidazolecarboxamide. IMP + H2O <=> 1-(5'-Phosphoribosyl)-5-formamido-4-imidazolecarboxamide (R01127, EC 3.5.4.10). Catalysed by phosphoribosylaminoimidazolecarboxamide formyltransferase / IMP cyclohydrolase: purH (ML0161).
IMP <=> Xanthosine 5'-phosphate. IMP + NAD+ + H2O <=> Xanthosine 5'-phosphate + NADH + H+ (R01130, EC 1.1.1.205). Catalysed by IMP dehydrogenase: guaB2 (ML0387), guaB3 (ML0388).
Xanthosine 5'-phosphate <=> Xanthine. Xanthosine 5'-phosphate + Diphosphate <=> Xanthine + 5-Phospho-alpha-D-ribose 1-diphosphate (R02142, EC 2.4.2.8). Catalysed by hypoxanthine phosphoribosyltransferase: hpt (ML0214).
Xanthosine <=> Xanthine. Xanthosine + Orthophosphate <=> Xanthine + alpha-D-Ribose 1-phosphate (R02297, EC 2.4.2.1). Catalysed by purine-nucleoside phosphorylase: deoD (ML0707).
L-Asparagine <=> L-Aspartate. L-Asparagine + H2O <=> L-Aspartate + Ammonia (R00485, EC 3.5.1.1). Catalysed by L-asparaginase: ansA (ML1198).
L-Asparagine <=> L-Aspartate. ATP + L-Aspartate + L-Glutamine + H2O <=> AMP + Diphosphate + L-Asparagine + L-Glutamate (R00578, EC 6.3.5.4). Catalysed by asparagine synthase (glutamine-hydrolysing): asnB (ML0874).
Ethanol <=> Acetaldehyde. Ethanol + NADP+ <=> Acetaldehyde + NADPH + H+ (R00746, EC 1.1.1.2). Catalysed by alcohol dehydrogenase (NADP+): adhA (ML1730).
Ethanol <=> Acetaldehyde. Ethanol + NAD+ <=> Acetaldehyde + NADH + H+ (R00754, EC 1.1.1.1). Catalysed by alcohol dehydrogenase, propanol-preferring: ML2053.
5-Phosphoribosylamine <=> 5-Phospho-alpha-D-ribose 1-diphosphate. 5-Phosphoribosylamine + Diphosphate + L-Glutamate <=> L-Glutamine + 5-Phospho-alpha-D-ribose 1-diphosphate + H2O (R01072, EC 2.4.2.14). Catalysed by amidophosphoribosyltransferase: purF (ML2206).
L-Leucine <=> 4-Methyl-2-oxopentanoate. L-Leucine + 2-Oxoglutarate <=> 4-Methyl-2-oxopentanoate + L-Glutamate (R01090, EC 2.6.1.42). Catalysed by branched-chain amino acid aminotransferase: ilvE.
Butanoyl-CoA <=> Crotonoyl-CoA. Butanoyl-CoA + FAD <=> FADH2 + Crotonoyl-CoA (R01175, EC 1.3.8.7). Catalysed by acyl-CoA dehydrogenase: fadE23 (ML0660).
beta-D-Glucose <=> beta-D-Glucose 6-phosphate. Polyphosphate + beta-D-Glucose <=> Polyphosphate + beta-D-Glucose 6-phosphate (R02187, EC 2.7.1.63). Catalysed by polyphosphate glucokinase: ppgK (ML1023).
Apo-[acyl-carrier protein] <=> Acyl-carrier protein. CoA + Apo-[acyl-carrier protein] <=> Adenosine 3',5'-bisphosphate + Acyl-carrier protein (R01625, EC 2.7.8.7). Catalysed by holo-[acyl-carrier protein] synthase: acpS (ML1192); enterobactin synthetase component D / holo-[acyl-carrier protein] synthase: ML1547.
(S)-3-Hydroxybutanoyl-CoA <=> Acetoacetyl-CoA. (S)-3-Hydroxybutanoyl-CoA + NAD+ <=> Acetoacetyl-CoA + NADH + H+ (R01975, EC 1.1.1.35). Catalysed by 3-hydroxyacyl-CoA dehydrogenase / enoyl-CoA hydratase / 3-hydroxybutyryl-CoA epimerase: fadB (ML2161).
alpha-D-Glucose <=> alpha-D-Glucose 6-phosphate. Polyphosphate + alpha-D-Glucose <=> Polyphosphate + alpha-D-Glucose 6-phosphate (R02189, EC 2.7.1.63). Catalysed by polyphosphate glucokinase: ppgK.
N-Acetylornithine <=> N-Acetyl-L-glutamate 5-semialdehyde. N-Acetylornithine + 2-Oxoglutarate <=> N-Acetyl-L-glutamate 5-semialdehyde + L-Glutamate (R02283, EC 2.6.1.11). Catalysed by acetylornithine/N-succinyldiaminopimelate aminotransferase: argD (ML1409).
Long-chain alcohol <=> Wax ester. Long-chain acyl-CoA + Long-chain alcohol <=> CoA + Wax ester (R13459, EC 2.3.1.75). Catalysed by wax synthase / diacylglycerol O-acyltransferase: ML1244.
(S)-3-Hydroxybutanoyl-CoA <=> Crotonoyl-CoA. (S)-3-Hydroxybutanoyl-CoA <=> Crotonoyl-CoA + H2O (R03026, EC 4.2.1.17). Catalysed by enoyl-CoA hydratase: ML1241, ML1724, ML2402; 3-hydroxyacyl-CoA dehydrogenase / enoyl-CoA hydratase / 3-hydroxybutyryl-CoA epimerase: fadB.
(S)-2-Methylbutanoyl-CoA <=> 2-Methylbut-2-enoyl-CoA. (S)-2-Methylbutanoyl-CoA + Acceptor <=> 2-Methylbut-2-enoyl-CoA + Reduced acceptor (R03172, EC 1.3.8.7). Catalysed by acyl-CoA dehydrogenase: fadE23.
5-Phosphoribosylamine <=> 5'-Phosphoribosylglycinamide. ATP + 5-Phosphoribosylamine + Glycine <=> ADP + Orthophosphate + 5'-Phosphoribosylglycinamide (R04144, EC 6.3.4.13). Catalysed by phosphoribosylamine---glycine ligase: purD (ML2235).
5'-Phosphoribosylglycinamide <=> 5'-Phosphoribosyl-N-formylglycinamide. 10-Formyltetrahydrofolate + 5'-Phosphoribosylglycinamide <=> Tetrahydrofolate + 5'-Phosphoribosyl-N-formylglycinamide (R04325, EC 2.1.2.2). Catalysed by phosphoribosylglycinamide formyltransferase 1: purN (ML0160).
5'-Phosphoribosyl-N-formylglycinamide <=> 2-(Formamido)-N1-(5'-phosphoribosyl)acetamidine. ATP + 5'-Phosphoribosyl-N-formylglycinamide + L-Glutamine + H2O <=> ADP + Orthophosphate + 2-(Formamido)-N1-(5'-phosphoribosyl)acetamidine + L-Glutamate (R04463, EC 6.3.5.3). Catalysed by phosphoribosylformylglycinamidine synthase subunit PurS: ML2219A; phosphoribosylformylglycinamidine synthase subunit PurQ / glutaminase: purQ; phosphoribosylformylglycinamidine synthase subunit PurL: purL (ML2211).
2-(Formamido)-N1-(5'-phosphoribosyl)acetamidine <=> Aminoimidazole ribotide. ATP + 2-(Formamido)-N1-(5'-phosphoribosyl)acetamidine <=> ADP + Orthophosphate + Aminoimidazole ribotide (R04208, EC 6.3.3.1). Catalysed by phosphoribosylformylglycinamidine cyclo-ligase: purM (ML2205).
Aminoimidazole ribotide <=> 5-Carboxyamino-1-(5-phospho-D-ribosyl)imidazole. ATP + Aminoimidazole ribotide + HCO3- <=> ADP + Orthophosphate + 5-Carboxyamino-1-(5-phospho-D-ribosyl)imidazole (R07404, EC 6.3.4.18). Catalysed by 5-(carboxyamino)imidazole ribonucleotide synthase: purK (ML0735).
5-Carboxyamino-1-(5-phospho-D-ribosyl)imidazole <=> 1-(5-Phospho-D-ribosyl)-5-amino-4-imidazolecarboxylate (R07405, EC 5.4.99.18). Catalysed by 5-(carboxyamino)imidazole ribonucleotide mutase: purE (ML0736).
1-(5-Phospho-D-ribosyl)-5-amino-4-imidazolecarboxylate <=> 1-(5'-Phosphoribosyl)-5-amino-4-(N-succinocarboxamide)-imidazole. ATP + 1-(5-Phospho-D-ribosyl)-5-amino-4-imidazolecarboxylate + L-Aspartate <=> ADP + Orthophosphate + 1-(5'-Phosphoribosyl)-5-amino-4-(N-succinocarboxamide)-imidazole (R04591, EC 6.3.2.6). Catalysed by phosphoribosylaminoimidazole-succinocarboxamide synthase: purC (ML2227).
1-(5'-Phosphoribosyl)-5-amino-4-(N-succinocarboxamide)-imidazole <=> 1-(5'-Phosphoribosyl)-5-amino-4-imidazolecarboxamide. 1-(5'-Phosphoribosyl)-5-amino-4-(N-succinocarboxamide)-imidazole <=> Fumarate + 1-(5'-Phosphoribosyl)-5-amino-4-imidazolecarboxamide (R04559, EC 4.3.2.2). Catalysed by adenylosuccinate lyase: purB (ML2230).
1-(5'-Phosphoribosyl)-5-amino-4-imidazolecarboxamide <=> 1-(5'-Phosphoribosyl)-5-formamido-4-imidazolecarboxamide. 10-Formyltetrahydrofolate + 1-(5'-Phosphoribosyl)-5-amino-4-imidazolecarboxamide <=> Tetrahydrofolate + 1-(5'-Phosphoribosyl)-5-formamido-4-imidazolecarboxamide (R04560, EC 2.1.2.3). Catalysed by phosphoribosylaminoimidazolecarboxamide formyltransferase / IMP cyclohydrolase: purH.
(2S,3S)-3-Hydroxy-2-methylbutanoyl-CoA <=> 2-Methylacetoacetyl-CoA. (2S,3S)-3-Hydroxy-2-methylbutanoyl-CoA + NAD+ <=> 2-Methylacetoacetyl-CoA + NADH + H+ (R04203, EC 1.1.1.35). Catalysed by 3-hydroxyacyl-CoA dehydrogenase / enoyl-CoA hydratase / 3-hydroxybutyryl-CoA epimerase: fadB.
(2S,3S)-3-Hydroxy-2-methylbutanoyl-CoA <=> 2-Methylbut-2-enoyl-CoA. (2S,3S)-3-Hydroxy-2-methylbutanoyl-CoA <=> 2-Methylbut-2-enoyl-CoA + H2O (R04204, EC 4.2.1.17). Catalysed by enoyl-CoA hydratase: ML1241, ML1724, ML2402; 3-hydroxyacyl-CoA dehydrogenase / enoyl-CoA hydratase / 3-hydroxybutyryl-CoA epimerase: fadB.
2-Octaprenyl-6-methoxy-1,4-benzoquinone <=> 2-Octaprenyl-3-methyl-6-methoxy-1,4-benzoquinone. 2-Octaprenyl-6-methoxy-1,4-benzoquinone + S-Adenosyl-L-methionine <=> 2-Octaprenyl-3-methyl-6-methoxy-1,4-benzoquinone + S-Adenosyl-L-homocysteine (R04990). Catalysed by demethylmenaquinone methyltransferase / 2-methoxy-6-polyprenyl-1,4-benzoquinol methylase: ubiE.
Very-long-chain acyl-CoA <=> Very-long-chain alpha-carboxyacyl-CoA. ATP + Very-long-chain acyl-CoA + HCO3- <=> ADP + Orthophosphate + Very-long-chain alpha-carboxyacyl-CoA (R13256, EC 6.4.1.-). Catalysed by acetyl-CoA/propionyl-CoA/long-chain acyl-CoA carboxylase, biotin carboxylase, biotin carboxyl carrier protein: bccA; propionyl-CoA/long-chain acyl-CoA carboxylase carboxyl transferase subunit: accD5; acyl-CoA carboxylase epsilon subunit: ML0730.
Links Long-chain (3R)-3-hydroxyacyl-[acyl-carrier protein] and Long-chain trans-2-enoyl-[acyl-carrier protein]. Long-chain (3R)-3-hydroxyacyl-[acyl-carrier protein] <=> Long-chain trans-2-enoyl-[acyl-carrier protein] + H2O (R13260, EC 4.2.1.-). Catalysed by meromycolic acid (3R)-3-hydroxyacyl-[acyl-carrier protein] dehydratase HadA: ML1910; meromycolic acid (3R)-3-hydroxyacyl-[acyl-carrier protein] dehydratase HadB: ML1909.
Links Very-long-chain (3R)-3-hydroxyacyl-[acyl-carrier protein] and Very-long-chain 3-oxoacyl-[acyl-carrier protein]. Very-long-chain (3R)-3-hydroxyacyl-[acyl-carrier protein] + NADP+ <=> Very-long-chain 3-oxoacyl-[acyl-carrier protein] + NADPH + H+ (R13263, EC 1.1.1.-). Catalysed by meromycolic acid 3-oxoacyl-[acyl-carrier protein] reductase: fabG1.
Links Very-long-chain (3R)-3-hydroxyacyl-[acyl-carrier protein] and Very-long-chain trans-2-enoyl-[acyl-carrier protein]. Very-long-chain (3R)-3-hydroxyacyl-[acyl-carrier protein] <=> Very-long-chain trans-2-enoyl-[acyl-carrier protein] + H2O (R13264, EC 4.2.1.-). Catalysed by meromycolic acid (3R)-3-hydroxyacyl-[acyl-carrier protein] dehydratase HadA: ML1910; meromycolic acid (3R)-3-hydroxyacyl-[acyl-carrier protein] dehydratase HadB: ML1909.
Links Very-long-chain acyl-[acyl-carrier protein] and Very-long-chain trans-2-enoyl-[acyl-carrier protein]. Very-long-chain acyl-[acyl-carrier protein] + NAD+ <=> Very-long-chain trans-2-enoyl-[acyl-carrier protein] + NADH + H+ (R13265, EC 1.3.1.118). Catalysed by meromycolic acid enoyl-[acyl-carrier protein] reductase: inhA.
Meromycolic acid <=> Meromycoloyl-[acp Pks13]. ATP + Meromycolic acid + Acyl-carrier protein <=> AMP + Diphosphate + Meromycoloyl-[acp Pks13] (R13274, EC 6.2.1.-). Catalysed by fatty acyl-AMP ligase FadD32: fadD32 (ML0100).
Trehalose mycolic-beta-ketoester <=> Trehalose monomycolate. Trehalose monomycolate + NADP+ <=> Trehalose mycolic-beta-ketoester + NADPH + H+ (R13276). Catalysed by mycolic acid reductase: ML0429.
Trehalose monomycolate <=> Trehalose dimycolate + alpha,alpha-Trehalose. 2 Trehalose monomycolate <=> alpha,alpha-Trehalose + Trehalose dimycolate (R13277, EC 2.3.1.122). Catalysed by diacylglycerol O-acyltransferase / trehalose O-mycolyltransferase / mycolyltransferase Ag85: fbpA, fbpB, fbpC2.
UDP-glucose <=> D-Glucose 1-phosphate. UTP + D-Glucose 1-phosphate <=> Diphosphate + UDP-glucose (R00289, EC 2.7.7.9). Catalysed by UTP--glucose-1-phosphate uridylyltransferase: galU (ML0182).
UDP-glucose <=> Amylose. UDP-glucose + Amylose <=> UDP + Amylose (R00292, EC 2.4.1.11). Catalysed by glycogen synthase: ML1715.
UDP-glucose <=> alpha,alpha'-Trehalose 6-phosphate. UDP-glucose + alpha-D-Glucose 6-phosphate <=> UDP + alpha,alpha'-Trehalose 6-phosphate (R02737, EC 2.4.1.15). Catalysed by trehalose 6-phosphate synthase: otsA (ML2254).
alpha,alpha'-Trehalose 6-phosphate <=> alpha,alpha-Trehalose. alpha,alpha'-Trehalose 6-phosphate + H2O <=> alpha,alpha-Trehalose + Orthophosphate (R02778, EC 3.1.3.12). Catalysed by trehalose 6-phosphate phosphatase: otsB2 (ML0414).
Enzyme N6-(dihydrolipoyl)lysine + NAD+ <=> Enzyme N6-(lipoyl)lysine + NADH + H+ (R07618, EC 1.8.1.4). Catalysed by dihydrolipoyl dehydrogenase: lpd.
Long-chain acyl-[acyl-carrier protein] + NAD+ <=> Long-chain trans-2-enoyl-[acyl-carrier protein] + NADH + H+ (R13261, EC 1.3.1.118). Catalysed by meromycolic acid enoyl-[acyl-carrier protein] reductase: inhA.

## Other genes on the map
ppdK (ML0955): pyruvate, phosphate dikinase [K01006; EC 2.7.9.1]
pks13 (ML0101): polyketide synthase 13 [K12437]

The pathway described above: Biosynthesis of secondary metabolites - Mycobacterium leprae TN
KEGG pathway mle01110

## Modules complete in this genome
Valine/isoleucine biosynthesis, pyruvate => valine / 2-oxobutanoate => isoleucine (M00019)
Cysteine biosynthesis, serine => cysteine (M00021)
Histidine biosynthesis, PRPP => histidine (M00026)
Glyoxylate cycle (M00012)
Threonine biosynthesis, aspartate => homoserine => threonine (M00018)
Leucine biosynthesis, 2-oxoisovalerate => 2-oxoisocaproate (M00432)
dTDP-L-Rha biosynthesis, Glc-1P => dTDP-L-Rha (M00793)

## Related pathways
Glycolysis / Gluconeogenesis; Citrate cycle (TCA cycle); Pentose phosphate pathway; Ubiquinone and other terpenoid-quinone biosynthesis; Arginine biosynthesis; Purine metabolism; Alanine, aspartate and glutamate metabolism; Glycine, serine and threonine metabolism; Monobactam biosynthesis; Cysteine and methionine metabolism; Valine, leucine and isoleucine degradation; Valine, leucine and isoleucine biosynthesis; Lysine biosynthesis; Carbapenem biosynthesis; Histidine metabolism; Tryptophan metabolism; Phenylalanine, tyrosine and tryptophan biosynthesis; Novobiocin biosynthesis; Cyanoamino acid metabolism; Starch and sucrose metabolism; Streptomycin biosynthesis; Polyketide sugar unit biosynthesis; Acarbose and validamycin biosynthesis; Glycerophospholipid metabolism; Glyoxylate and dicarboxylate metabolism; Butanoate metabolism; Riboflavin metabolism; Pantothenate and CoA biosynthesis; Porphyrin metabolism; Terpenoid backbone biosynthesis
